One subsystem of GCA_900200035.1 (dienerlab/2026_strain_course), a genome-scale metabolic model of an organism or community that the file does not name: 3 reactions and 5 genes.

1. Xylitol:NAD+ 2-oxidoreductase (D-xylulose-forming), EC 1.1.1.9
   NAD + Xylitol <=> H+ + NADH + D-Lyxulose  (cytosol)
   Genes: FZTC01000015_1_638 or FZTC01000017_1_278

2. ATP:D-xylulose 5-phosphotransferase, EC 2.7.1.17
   ATP + D-Lyxulose => H+ + ADP + D-Xylulose5-phosphate  (cytosol)
   Genes: FZTC01000022_1_38 or FZTC01000034_1_19 or FZTC01000053_1_6

3. xylitol:NAD oxidoreductase, EC 1.1.1.9
   NAD + Xylitol <=> H+ + NADH + L-Lyxulose  (cytosol)
   Genes: FZTC01000015_1_638 or FZTC01000017_1_278

Genes: FZTC01000022_1_38, FZTC01000034_1_19, FZTC01000053_1_6, FZTC01000015_1_638, FZTC01000017_1_278

Subsystem: xylitol degradation